One subsystem of model_PCC7942_3HPP_SER_DEL_SOLARIS (yazid-hoblos/SOLARIS), a genome-scale metabolic model of an organism or community that the file does not name: 9 reactions and 11 genes.
The model file names no subsystems; reactions are grouped by the subsystem or pathway that their identifiers have in BiGG, VMH, KEGG or MetaCyc, so a group may be only a fragment of its pathway.

reaction | equation | compartment | EC | gene rule | PMID
Precorrin 5 <=> Precorrin 6X | S-Adenosyl-L-methionine + H2O + Precorrin 5 → Acetate + S-Adenosyl-L-homocysteine + H+ + Precorrin 6A | cytosol | 2.1.1.152 | SYNPCC7942_RS00965 | -
Precorrin-6A reductase | Nicotinamide adenine dinucleotide phosphate + Precorrin 6B ⇌ 2 H+ + Nicotinamide adenine dinucleotide phosphate - reduced + Precorrin 6A | cytosol | - | SYNPCC7942_RS00110 | -
Precorrin-3B synthase | H+ + Nicotinamide adenine dinucleotide - reduced + O2 + Precorrin 3 A → H2O + Nicotinamide adenine dinucleotide + Precorrin 3B | cytosol | - | SYNPCC7942_RS09390 | -
Precorrin-3B  methyltransferase | S-Adenosyl-L-methionine + Precorrin 3B → S-Adenosyl-L-homocysteine + 2 H+ + Precorrin 4 | cytosol | - | SYNPCC7942_RS09405 | -
Precorrin-6B  methyltransferase | 2 S-Adenosyl-L-methionine + Precorrin 6B → 2 S-Adenosyl-L-homocysteine + CO2 + 3 H+ + Precorrin 8 | cytosol | - | SYNPCC7942_RS09385 | -
Precorrin-8X methylmutase | H+ + Precorrin 8 ⇌ Hydrogenobyrinate | cytosol | 5.4.99.61 | SYNPCC7942_RS09395 | -
Hydrogenobyrinic acid a,c-diamide synthase | 2 ATP + 2 L-Glutamine + 2 H2O + Hydrogenobyrinate → 2 ADP + 2 L-Glutamate + 2 H+ + Hydrogenobyrinate a,c diamide + 2 Phosphate | cytosol | - | SYNPCC7942_RS09410 | -
Cobaltochelatase | ATP + Co2+ + H2O + Hydrogenobyrinate a,c diamide → ADP + Cob(II)yrinate a,c diamide + 3 H+ + Phosphate | cytosol | - | SYNPCC7942_RS00495 and SYNPCC7942_RS04275 | -
Siroheme synthsis | 2 S-Adenosyl-L-methionine + Fe2+ + Nicotinamide adenine dinucleotide + Uroporphyrinogen III → 2 S-Adenosyl-L-homocysteine + 5 H+ + Nicotinamide adenine dinucleotide - reduced + Siroheme | cytosol | - | SYNPCC7942_RS13295 and SYNPCC7942_RS13300 | -

Genes: SYNPCC7942_RS00495, SYNPCC7942_RS04275, SYNPCC7942_RS00965, SYNPCC7942_RS09390, SYNPCC7942_RS09410, SYNPCC7942_RS09405, SYNPCC7942_RS09385, SYNPCC7942_RS09395, SYNPCC7942_RS00110, SYNPCC7942_RS13295, SYNPCC7942_RS13300

Subsystem: Cofactor biosynthesis: Vitamin B12